Gut microbiome atlas model msp_0091: beta-Alanine metabolism
Organism: Prevotella sp. CAG:604 (metagenomic species pangenome msp_0091)
5 reactions.
The model file names no subsystems; reactions are grouped by the subsystem or pathway that their identifiers have in BiGG, VMH, KEGG or MetaCyc, so a group may be only a fragment of its pathway.

1. L-Aspartate 1-carboxy-lyase (rxn00346), EC 4.1.1.11, 4.1.1.15
   L-Aspartate + H+ → CO2 + beta-Alanine  (cytosol)

2. L-Lysine:beta-alanine ligase (AMP-forming) (rxn00659), EC 6.3.2.11
   ATP + L-Lysine + beta-Alanine → PPi + AMP + beta-Alanyl-L-lysine  (cytosol)

3. L-Arginine:beta-alanine ligase (AMP-forming) (rxn00661), EC 6.3.2.11
   ATP + L-Arginine + beta-Alanine → PPi + AMP + beta-Alanyl-L-arginine  (cytosol)

4. (R)-Pantoate:beta-alanine ligase (AMP-forming) (rxn01791), EC 6.3.2.1
   ATP + beta-Alanine + Pantoate → PPi + AMP + PAN  (cytosol)

5. Propanoyl-CoA:(acceptor) 2,3-oxidoreductase (rxn00673), EC 1.3.99.3
   Acrylyl-CoA + FADH2 → FAD + Propionyl-CoA  (cytosol)